One subsystem of AGORA2 Enterococcus faecium UAA949, a genome-scale metabolic model of Enterococcus faecium UAA949, version 2.01: 11 reactions and 12 genes.

1. adenylsuccinate lyase, EC 4.3.2.2
   N6-(1,2-Dicarboxyethyl)-AMP ⇌ AMP + Fumarate  (cytosol)
   Genes: UK9_RS06265
   Rhea 16856; KEGG R01083; MetaNetX MNXR95493

2. adenylosuccinate lyase, EC 4.3.2.2
   (S)-2-[5-Amino-1-(5-phospho-D-ribosyl)imidazole-4-carboxamido]succinate ⇌ 5-Amino-1-(5-Phospho-D-ribosyl)imidazole-4-carboxamide + Fumarate  (cytosol)
   Genes: UK9_RS06265
   MetaNetX MNXR95494

3. Phosphoribosylaminoimidazolecarboxamide Formyltransferase, EC 2.1.2.3
   10-Formyltetrahydrofolate + 5-Amino-1-(5-Phospho-D-ribosyl)imidazole-4-carboxamide ⇌ 5-Formamido-1-(5-phospho-D-ribosyl)imidazole-4-carboxamide + 5,6,7,8-Tetrahydrofolate  (cytosol)
   Genes: 1158644.3.1557_12.peg
   Rhea 22195; KEGG R04560; MetaNetX MNXR95639

4. IMP Cyclohydrolase, EC 2.1.2.3, 3.5.4.10
   H2O + IMP ⇌ 5-Formamido-1-(5-phospho-D-ribosyl)imidazole-4-carboxamide  (cytosol)
   Genes: 1158644.3.1557_12.peg
   Rhea 18448; KEGG R01127; MetaNetX MNXR100783

5. Glutamine Phosphoribosyldiphosphate Amidotransferase, EC 2.4.2.14
   L-glutamine + H2O + 5-Phospho-alpha-D-ribose 1-diphosphate → L-glutamate + Diphosphate + 5-Phospho-beta-D-ribosylamine  (cytosol)
   Genes: 1158644.3.1554.peg
   Rhea 14908; KEGG R01072; MetaNetX MNXR100287

6. phosphoribosylglycinamide synthetase, EC 6.3.4.13
   ATP + Glycine + 5-Phospho-beta-D-ribosylamine → ADP + N1-(5-Phospho-D-ribosyl)glycinamide + H+ + phosphate  (cytosol)
   Genes: 1158644.3.1558.peg
   MetaNetX MNXR69784

7. phosphoribosylglycinamide formyltransferase, irreversible, EC 2.1.2.2
   10-Formyltetrahydrofolate + N1-(5-Phospho-D-ribosyl)glycinamide → N2-Formyl-N1-(5-phospho-D-ribosyl)glycinamide + H+ + 5,6,7,8-Tetrahydrofolate  (cytosol)
   Genes: 1158644.3.1556_3.peg
   MetaNetX MNXR2551

8. Phosphoribosylformylglycinamidine Synthase, EC 6.3.5.3
   ATP + N2-Formyl-N1-(5-phospho-D-ribosyl)glycinamide + L-glutamine + H2O → ADP + 2-(Formamido)-N1-(5-phospho-D-ribosyl)acetamidine + L-glutamate + H+ + phosphate  (cytosol)
   Genes: 1158644.3.1551_7.peg or 1158644.3.1552_6.peg or 1158644.3.1553_5.peg
   MetaNetX MNXR103165

9. phosphoribosylaminoimidazole synthase, EC 6.3.3.1
   ATP + 2-(Formamido)-N1-(5-phospho-D-ribosyl)acetamidine → ADP + 5-amino-1-(5-phospho-D-ribosyl)imidazole + 2 H+ + phosphate  (cytosol)
   Genes: 1158644.3.1555_8.peg
   MetaNetX MNXR103157

10. Phosphoribosylaminoimidazole carboxylase, EC 4.1.1.21
   5-amino-1-(5-phospho-D-ribosyl)imidazole + ATP + Bicarbonate → 5-amino-1-(5-phospho-D-ribosyl)imidazole-4-carboxylate + ADP + H+ + phosphate  (cytosol)
   Genes: 1158644.3.1546_22.peg or 1158644.3.1547_9.peg
   MetaNetX MNXR79878

11. phosphoribosylaminoimidazolesuccinocarboxamide synthase, EC 6.3.2.6
   5-amino-1-(5-phospho-D-ribosyl)imidazole-4-carboxylate + L-aspartate + ATP → (S)-2-[5-Amino-1-(5-phospho-D-ribosyl)imidazole-4-carboxamido]succinate + ADP + H+ + phosphate  (cytosol)
   Genes: 1158644.3.1550_10.peg
   MetaNetX MNXR103158

Subsystem: Purine synthesis